Cholesterol metabolism in Staphylococcus aureus HI049C
Subsystem of AGORA2 Staphylococcus aureus HI049C, a genome-scale metabolic model of Staphylococcus aureus HI049C, version 2.01. It holds 6 reactions and 5 genes.

- Dimethylallyl diphosphate + Isopentenyl diphosphate => Geranyl diphosphate + Diphosphate in the cytosol. Dimethylallyltranstransferase (EC 2.5.1.1), encoded by unknown gene and SW5_RS11595 and unknown genes. Rhea 22411; KEGG R01658; MetaNetX MNXR97512.
- Geranyl diphosphate + Isopentenyl diphosphate => Farnesyl diphosphate + Diphosphate in the cytosol. Geranyltranstransferase (EC 2.5.1.10), encoded by unknown genes and SW5_RS11595 and unknown gene. Rhea 19364; KEGG R02003; MetaNetX MNXR99634.
- 2 Farnesyl diphosphate => Dehydrosqualene + 2 Diphosphate in the cytosol. farnesyl-diphosphate:farnesyl-diphosphate farnesyltransferase (4,4-diapophytoene forming), encoded by SW5_RS16805. MetaNetX MNXR67183.
- Farnesyl diphosphate + Isopentenyl diphosphate => 2-trans,6-trans,10-trans-geranylgeranyl diphosphate(3-) + Diphosphate in the cytosol. Farnesyltranstransferase (EC 2.5.1.29), encoded by SW5_RS11035 or SW5_RS11045. MetaNetX MNXR55435.
- Farnesyl diphosphate + Isopentenyl diphosphate => Diphosphate + trans,trans,cis-Geranylgeranyl diphosphate in the cytosol. Farnesyltranstransferase (Trans, Trans, Cis-Geranylgeranyl Diphosphate-Generating) (EC 2.5.1.-), encoded by SW5_RS09970. MetaNetX MNXR99666.
- CoA + (R)-mevalonate + 2 NADP+ <=> 2 H+ + Hydroxymethylglutaryl-CoA + 2 NADPH in the cytosol. (R)-Mevalonate:NADP+ Oxidoreductase (Coa Acylating) (EC 1.1.1.34), no gene assigned. MetaNetX MNXR2981.

Genes: SW5_RS11595, SW5_RS16805, SW5_RS11035, SW5_RS11045, SW5_RS09970